Lysine degradation in Bacillus thuringiensis Bt407
Subsystem of Path2Models BMID000000142354, a genome-scale metabolic model of Bacillus thuringiensis Bt407. It holds 6 reactions and 10 genes.
The model assigns no subsystems; reactions are grouped by the KEGG pathway of their KEGG reaction, so a group may be only a fragment of its pathway. Arrows are two-way because the pipeline did not curate directions.

reaction | equation | compartment | EC | gene rule | PMID
MNXR2899_i: (S)-3-Hydroxybutanoyl-CoA:NAD+ oxidoreductase | H(+) + NADH(2-) + acetoacetyl-CoA(4-) <=> (S)-3-hydroxybutanoyl-CoA(4-) + NAD(+) | intracellular | 1.1.1.157, 1.1.1.211, 1.1.1.35 | BTB_c52320 or BTB_c55450 | -
MNXR1863_i: (S)-3-Hydroxybutanoyl-CoA hydro-lyase | H2O + crotonoyl-CoA(4-) <=> (S)-3-hydroxybutanoyl-CoA(4-) | intracellular | 4.2.1.-, 4.2.1.116, 4.2.1.17, 4.2.1.55 | BTB_c46720 | -
MNXR341_i: Acetyl-CoA:acetyl-CoA C-acetyltransferase | CoA + acetoacetyl-CoA(4-) <=> 2 acetyl-CoA(4-) | intracellular | 2.3.1.16, 2.3.1.9 | BTB_c37060 or BTB_c41580 or BTB_c55460 | -
MNXR15177_i: D-Lysine:2-oxocarboxylate aminotransferase | a 2-oxocarboxylate + D-lysinium(1+) <=> a D-amino acid + 6-amino-2-oxohexanoic acid zwitterion | intracellular | 2.6.1.21 | BTB_c22860 or BTB_c54260 | -
MNXR48472_i: 2-Oxoadipate:lipoamde 2-oxidoreductase(decarboxylating and acceptor-succinylating) | 2 H(+) + 2-oxoadipate(2-) + Enzyme N6-(lipoyl)lysine <=> CO(2) + [Dihydrolipoyllysine-residue succinyltransferase] S-glutaryldihydrolipoyllysine | intracellular | 1.2.4.2 | BTB_c13060 | -
MNXR15077_i: Glutaryl-CoA:dihydrolipoamide S-succinyltransferase | dihydrolipoylprotein + glutaryl-CoA(5-) <=> CoA + [Dihydrolipoyllysine-residue succinyltransferase] S-glutaryldihydrolipoyllysine | intracellular | 2.3.1.61 | BTB_c13050 | -